One subsystem of heat_YPD_2 (sysyboom/iCNG99), a genome-scale metabolic model of an organism or community that the file does not name: 13 reactions.
The model file names no subsystems; reactions are grouped by the subsystem or pathway that their identifiers have in BiGG, VMH, KEGG or MetaCyc, so a group may be only a fragment of its pathway.

1. (R)-2,3-Dihydroxy-3-methylbutanoate:NADP+ oxidoreductase
   NADP + (2R)-2,3-dihydroxy-3-methylbutanoate => NADPH + H+ + 2-Oxo-3-hydroxyisovalerate  (mitochondrion)

2. (R)-2,3-Dihydroxy-3-methylpentanoate:NADP+ oxidoreductase
   NADP + 2,3-Dihydroxy-3-methylvalerate => NADPH + H+ + (R)-3-Hydroxy-3-methyl-2-oxopentanoate  (mitochondrion)

3. (S)-2-Aceto-2-hydroxybutanoate:NADP+ oxidoreductase (isomerizing)
   2-Aceto-2-hydroxybutanoate => (R)-3-Hydroxy-3-methyl-2-oxopentanoate  (mitochondrion)

4. (R)-2,3-Dihydroxy-3-methylbutanoate hydro-lyase
   (2R)-2,3-dihydroxy-3-methylbutanoate => H2O + 3-Methyl-2-oxobutanoate  (mitochondrion)

5. (R)-2,3-Dihydroxy-3-methylpentanoate hydro-lyase
   2,3-Dihydroxy-3-methylvalerate => H2O + 3MOP  (mitochondrion)

6. 3-Carboxy-3-hydroxy-4-methylpentanoate 3-methyl-2-oxobutanoate-lyase
   H2O + Acetyl-CoA + 3-Methyl-2-oxobutanoate => H+ + CoA + 2-Isopropylmalate  (cytosol)

7. 2-Isopropylmalate hydro-lyase
   2-Isopropylmalate => H2O + 2-Isopropylmaleate  (cytosol)

8. rxn00735
   NAD + D-erythro-3-Methylmalate => NADH + CO2 + 2-Oxobutyrate  (cytosol)

9. 3-Isopropylmalate:NAD+ oxidoreductase
   NAD + 3-Isopropylmalate => NADH + H+ + 2-isopropyl-3-oxosuccinate  (cytosol)

10. 2-Oxo-4-methyl-3-carboxypentanoate decarboxylation
   H+ + 2-isopropyl-3-oxosuccinate => CO2 + 4MOP  (cytosol)

11. (S)-2-acetolactate pyruvate-lyase (carboxylating)
   2 Pyruvate + H+ => CO2 + (2S)-2-hydroxy-2-methyl-3-oxobutanoate  (mitochondrion)

12. (S)-2-Acetolactate methylmutase
   (2S)-2-hydroxy-2-methyl-3-oxobutanoate => 2-Oxo-3-hydroxyisovalerate  (mitochondrion)

13. 3-Isopropylmalate hydro-lyase
   3-Isopropylmalate => H2O + 2-Isopropylmaleate  (cytosol)

Subsystem: Valine, leucine and isoleucine biosynthesis